Cardiolipin Biosynthesis CL(18:2(9Z,12Z)/18:0/18:0/18:4(6Z,9Z,12Z,15Z)) (SMP0217249)

Organism: Homo sapiens
Category: Metabolite Pathway / Metabolic

Summary
Cardiolipin (CL) is an important component of the inner mitochondrial membrane where it constitutes about 20% of the total lipid composition. It is essential for the optimal function of numerous enzymes that are involved in mitochondrial energy metabolism (Wikipedia). Cardiolipin biosynthesis occurs mainly in the mitochondria, but there also exists an alternative synthesis route for CDP-diacylglycerol that takes place in the endoplasmic reticulum. This second route may supplement this pathway. All membrane-localized enzymes are coloured dark green in the image. First, dihydroxyacetone phosphate (or glycerone phosphate) from glycolysis is used by the cytosolic enzyme glycerol-3-phosphate dehydrogenase [NAD(+)] to synthesize sn-glycerol 3-phosphate. Second, the mitochondrial outer membrane enzyme glycerol-3-phosphate acyltransferase esterifies an acyl-group to the sn-1 position of sn-glycerol 3-phosphate to form 1-acyl-sn-glycerol 3-phosphate (lysophosphatidic acid or LPA). Third, the enzyme 1-acyl-sn-glycerol-3-phosphate acyltransferase converts LPA into phosphatidic acid (PA or 1,2-diacyl-sn-glycerol 3-phosphate) by esterifying an acyl-group to the sn-2 position of the glycerol backbone. PA is then transferred to the inner mitochondrial membrane to continue cardiolipin synthesis. Fourth, magnesium-dependent phosphatidate cytidylyltransferase catalyzes the conversion of PA into CDP-diacylglycerol. Fifth, CDP-diacylglycerol--glycerol-3-phosphate 3-phosphatidyltransferase synthesizes phosphatidylglycerophosphate (PGP). Sixth, phosphatidylglycerophosphatase and protein-tyrosine phosphatase dephosphorylates PGP to form phosphatidylglycerol (PG). Last, cardiolipin synthase catalyzes the synthesis of cardiolipin by transferring a phosphatidyl group from a second CDP-diacylglycerol to PG. It requires a divalent metal cation cofactor.

References
PMID 24549054, PMID 7772607, PMID 14702039, PMID 17974005, PMID 15164054, PMID 10997877